Exchange and demand reactions in an organism or community that the file does not name
Subsystem of EhepatopenaeiTH1 (maureencarey/paradigm), a genome-scale metabolic model of an organism or community that the file does not name. It holds 112 reactions.

Boundary reactions, cytosol, both ways: lipid.
Boundary reactions, extracellular space, both ways: Cu+; L-Cysteine; Dodecanoate (n-C12:0); Iron (Fe3+); Glycerol 3-phosphate; Myo-Inositol; Potassium; Maltotriose; Maltotetraose; Sodium; Protoheme C34H30FeN4O4; Tetradecanoate (n-C14:0); Urea; H+; Cold adapted KDO(2)-lipid (A); Enterochelin; Alpha-D-Galactose 1-phosphate; Reduced glutathione; Maltohexaose; Maltopentaose; Magnesium; Molybdate; Phosphate; Sulfate; Trehalose; KDO(2)-lipid IV(A); H2O; Ergosterol; Hexadecanoate (n-C16:0); L-Glutamate; Glycerol; Maltose; D-Ribose; Sulfite; Zymosterol; D-Glucose; Sucrose; Iron; D-Xylose; Thiosulfate; Maltoheptaose; Calcium; L-Arginine; D-Galactose; Fe2+; Cys Gly; Nickel; Phosphatidylethanolamine (18:0/18:2(9Z,12Z)); Phosphatidylethanolamine (18:1(11Z)/18:2(9Z,12Z)); Phosphatidylethanolamine (18:1(11Z)/18:3(5Z,9Z,12Z)); Phosphatidylethanolamine (18:1(9Z)/18:1(9Z)); Phosphatidylethanolamine (18:1(9Z)/18:4(5Z,9Z,12Z,15Z)); Phosphatidylglycerophosphate (1-(11Z)-octadecenoyl,2-hexadecanoyl, 18:1(11Z)/16:0); Decanoate (n-C10:0); Hexanoate (n-C6:0); Core oligosaccharide lipid A; KDO(2)-lipid (A); Octanoate (n-C8:0); Tungstate; Fecosterol; D-Glyceraldehyde; Chromate; 1-Phosphatidyl-D-myo-inositol (1-(9Z)-octadecenoyl,2-hexadecanoyl, 18:1(9Z)/16:0); Phosphatidylethanolamine (18:0/18:1(9Z)); Phosphatidylethanolamine (18:1(9Z)/18:2(9Z,12Z)); Phosphatidylglycerol (1-(11Z)-octadecenoyl,2-hexadecanoyl, 18:1(11Z)/16:0); Phosphatidylglycerol (1-(9Z)-octadecenoyl,2-hexadecanoyl, 18:1(9Z)/16:0); Phosphatidylglycerophosphate (1-(9Z)-octadecenoyl,2-hexadecanoyl, 18:1(9Z)/16:0); Episterol; Co2+; Phosphatidylethanolamine (18:0/18:3(5Z,9Z,12Z)); Phosphatidylethanolamine (18:0/18:4(5Z,9Z,12Z,15Z)); Phosphatidylethanolamine (18:1(11Z)/18:1(9Z)); Phosphatidylethanolamine (18:1(11Z)/18:4(5Z,9Z,12Z,15Z)); Phosphatidylethanolamine (18:2(9Z,12Z)/18:3(5Z,9Z,12Z)); 1,4-alpha-D-glucan; Lanosterol; 2-(beta-D-Glucosyl)-sn-glycerol; 1-Phosphatidyl-D-myo-inositol (1-(11Z)-octadecenoyl,2-hexadecanoyl, 18:1(11Z)/16:0); Phosphatidylethanolamine (18:1(9Z)/18:3(5Z,9Z,12Z)); Phosphatidylglycerol (ditetradec-7-enoyl, n-C14:1); Phosphatidylglycerol (dioctadecanoyl, n-C18:0); Phosphatidylethanolamine (ditetradecanoyl, n-C14:0); Phosphatidylethanolamine (dihexadecanoyl, n-C16:0); Phosphatidylglycerophosphate (ditetradecanoyl, n-C14:0); Phosphatidylethanolamine (dihexadec-9enoyl, n-C16:1); Phosphatidylglycerol (dihexadecanoyl, n-C16:0); Phosphatidylglycerol (didodecanoyl, n-C12:0); Phosphatidylglycerophosphate (didodecanoyl, n-C12:0); Phosphatidylglycerol (ditetradecanoyl, n-C14:0); Phosphatidylglycerophosphate (ditetradec-7-enoyl, n-C14:1); Phosphatidylglycerol (dioctadec-11-enoyl, n-C18:1); Phosphatidylglycerophosphate (dihexadec-9-enoyl, n-C16:1); Phosphatidylglycerophosphate (dioctadecanoyl, n-C18:0); 1,2-didodecanoyl-sn-glycerol 3-phosphate; 1,2-dihexadec-9-enoyl-sn-glycerol 3-phosphate; 1,2-dioctadecanoyl-sn-glycerol 3-phosphate; 1,2-dioctadec-11-enoyl-sn-glycerol 3-phosphate; Phosphatidylethanolamine (ditetradec-7-enoyl, n-C14:1); 1,2-ditetradec-7-enoyl-sn-glycerol 3-phosphate; Phosphatidylglycerol (dihexadec-9-enoyl, n-C16:1); Heptosyl-glucosyl-heptosyl-heptosyl-kdo2-lipidA; Phosphatidylethanolamine (didodecanoyl, n-C12:0); Heptosyl-glucosyl-heptosyl-heptosyl-kdo2-lipidA (glucosediamine); Phosphatidylglycerophosphate (dihexadecanoyl, n-C16:0); Phosphatidylethanolamine (dioctadecanoyl, n-C18:0); Phosphatidylglycerophosphate (dioctadec-11-enoyl, n-C18:1); Phosphatidylethanolamine (dioctadec-11-enoyl, n-C18:1); 1,2-ditetradecanoyl-sn-glycerol 3-phosphate; 1,2-dihexadecanoyl-sn-glycerol 3-phosphate.
Boundary reactions, extracellular, both ways: protein.